Phenylalanine metabolism in Acetivibrio thermocellus DSM 1313
Subsystem of iSG601_1 (TrinhLab/ctherm-gem), a genome-scale metabolic model of Acetivibrio thermocellus DSM 1313. It holds 9 reactions and 11 genes.

reaction | equation | compartment | EC | gene rule | PMID
L-Phenylalanine:2-oxoglutarate aminotransferase | L-Glutamate_C5H9NO4 + Phenylpyruvate_C9H8O3 <-> 2-Oxoglutarate_C5H6O5 + L-Phenylalanine_C9H11NO2 | cytosol | 2.6.1.1, 2.6.1.5, 2.6.1.9, 2.6.1.57 | Clo1313_1467 or Clo1313_1858 or Clo1313_0381 or Clo1313_1657 or Clo1313_0424 or Clo1313_1619 | -
L-phenylalanine ammonia-lyase (trans-cinnamate-forming) | L-Phenylalanine_C9H11NO2 -> NH3_H3N + trans-Cinnamate_C9H8O2 | cytosol | 4.3.1.24, 4.3.1.25 | - | -
phenylpropanoate:NAD+ delta2-oxidoreductase | NADH_C21H29N7O14P2 + H+_p+1 + trans-Cinnamate_C9H8O2 <-> NAD+_C21H27N7O14P2 + Phenylpropanoate_C9H10O2 | cytosol | 1.3.1.31 | Clo1313_0542 | -
Phenylacetaldehyde:NAD+ oxidoreductase | H2O + NAD+_C21H27N7O14P2 + Phenylacetaldehyde -> NADH_C21H29N7O14P2 + H+_p+1 + Phenylacetic acid_C8H8O2 | cytosol | 1.2.1.5, 1.2.1.39 | - | -
Propane-1,2-diol:NADP+ oxidoreductase | NADP+_C21H28N7O17P3 + Propane-1,2-diol <-> NADPH_C21H30N7O17P3 + H+_p+1 + (S)-Lactaldehyde_C3H6O2 | cytosol | 1.1.1.55 | - | -
Phenylacetate:CoA ligase | ATP + CoA_C21H36N7O16P3S + Phenylacetic acid_C8H8O2 -> Diphosphate_H4O7P2 + AMP_C10H14N5O7P + Phenylacetyl-CoA_C29H42N7O17P3S | cytosol | 6.2.1.30 | Clo1313_1614 or Clo1313_0380 | -
N-Benzoylglycine amidohydrolase | Glycine_C2H5NO2 + Benzoate_C7H6O2 -> H2O + Hippurate_C9H9NO3 | cytosol | 3.5.1.32 | Clo1313_2731 | -
S-Adenosyl-L-methionine:caffeoyl-CoA 3-O-methyltransferase | S-Adenosyl-L-methionine_C15H22N6O5S + Caffeoyl-CoA_C30H42N7O19P3S <-> S-Adenosyl-L-homocysteine_C14H20N6O5S + Feruloyl-CoA_C31H44N7O19P3S | cytosol | 2.1.1.104 | Clo1313_1206 | -
phenylpyruvate carboxy-lyase (phenylacetaldehyde-forming) | Phenylpyruvate_C9H8O3 -> CO2_CO2 + Phenylacetaldehyde | cytosol | 4.1.1.43, 4.1.1.- | - | -